TBepi4163 (celawson87/reverseEcology): Terpenoid backbone biosynthesis
Organism: an organism or community that the file does not name
9 reactions and 6 genes.
The model file names no subsystems; reactions are grouped by the subsystem or pathway that their identifiers have in BiGG, VMH, KEGG or MetaCyc, so a group may be only a fragment of its pathway.

- NADPH + H+ + 1-Hydroxy-2-methyl-2-butenyl 4-diphosphate → H2O + NADP + Isopentenyldiphosphate in the cytosol. isopentenyl-diphosphate:NAD(P)+ oxidoreductase (EC 1.17.1.2), encoded by TBepi4163_CDS_2045.
- 7 Isopentenyldiphosphate + trans,trans,cis-Geranylgeranyl diphosphate → 7 PPi + Bactoprenyl diphosphate in the cytosol. di-trans,poly-cis-Decaprenyl-diphosphate:isopentenyl-diphosphate (EC 2.5.1.31), encoded by TBepi4163_CDS_1517.
- NADPH + H+ + 1-Hydroxy-2-methyl-2-butenyl 4-diphosphate → H2O + NADP + DMAPP in the cytosol. dimethyallyl diphosphate:NADP+ oxidoreductase (EC 1.17.1.2), encoded by TBepi4163_CDS_2045.
- NADP + 2-C-methyl-D-erythritol4-phosphate ⇌ NADPH + H+ + 1-deoxy-D-xylulose5-phosphate in the cytosol. 1-Deoxy-D-xylulose-5-phosphate isomeroreductase (EC 1.1.1.267), encoded by TBepi4163_CDS_2233.
- NADH + H+ + 1-Hydroxy-2-methyl-2-butenyl 4-diphosphate → H2O + NAD + Isopentenyldiphosphate in the cytosol. 1-hydroxy-2-methyl-2-(E)-butenyl 4-diphosphate reductase (ipdp) (EC 1.17.1.2), encoded by TBepi4163_CDS_2045.
- NADH + H+ + 1-Hydroxy-2-methyl-2-butenyl 4-diphosphate → H2O + NAD + DMAPP in the cytosol. 1-hydroxy-2-methyl-2-(E)-butenyl 4-diphosphate reductase (dmpp) (EC 1.17.1.2), encoded by TBepi4163_CDS_2045.
- CTP + 2-C-methyl-D-erythritol4-phosphate ⇌ PPi + 4--cytidine5-diphospho-2-C-methyl-D-erythritol in the cytosol. CTP: 2-C-Methyl-D-erythritol 4-phosphate cytidylyltransferase (EC 2.7.7.60), encoded by TBepi4163_CDS_2369.
- ATP + 4--cytidine5-diphospho-2-C-methyl-D-erythritol ⇌ ADP + 2-phospho-4--cytidine5-diphospho-2-C-methyl-D-erythritol in the cytosol. ATP: 4-(Cytidine 5'-diphospho)-2-C-methyl-D-erythritol (EC 2.7.1.148), encoded by TBepi4163_CDS_28.
- 2-phospho-4--cytidine5-diphospho-2-C-methyl-D-erythritol ⇌ CMP + 2-C-methyl-D-erythritol2-4-cyclodiphosphate in the cytosol. 2-Phospho-4-(cytidine 5'-diphospho)-2-C-methyl-D-erythritol (EC 4.6.1.12), encoded by TBepi4163_CDS_2368.

Genes: TBepi4163_CDS_2368, TBepi4163_CDS_28, TBepi4163_CDS_1517, TBepi4163_CDS_2045, TBepi4163_CDS_2233, TBepi4163_CDS_2369